One subsystem of Dyadobacter_sp_SG02 (AuReMe/HoloInteract), a genome-scale metabolic model of Dyadobacter sp. SG02: 7 reactions and 11 genes.

- L-aspartate 4-semialdehyde + phosphate + NADP+ ⇌ L-aspartyl-4-phosphate + NADPH + H+ in the cytosol. aspartate-semialdehyde dehydrogenase, encoded by BMW93_RS33615.
- L-aspartate + ATP → L-aspartyl-4-phosphate + ADP in the cytosol. bifunctional aspartate kinase/homoserine dehydrogenase I, encoded by (BMW93_RS12825) or (BMW93_RS07660).
- L,L-diaminopimelate ⇌ meso-diaminopimelate in the cytosol. diaminopimelate epimerase, encoded by BMW93_RS01930.
- meso-diaminopimelate + H+ → L-lysine + CO2 in the cytosol. diaminopimelate decarboxylase, encoded by BMW93_RS08690.
- pyruvate + L-aspartate 4-semialdehyde → (2S,4S)-4-hydroxy-2,3,4,5-tetrahydrodipicolinate + H2O + H+ in the cytosol. dihydrodipicolinate synthase family protein, encoded by (BMW93_RS10260) or (BMW93_RS08305) or (BMW93_RS26100) or (BMW93_RS01825).
- (2S,4S)-4-hydroxy-2,3,4,5-tetrahydrodipicolinate + NAD(P)H + H+ → (S)-2,3,4,5-tetrahydrodipicolinate + NAD(P)+ + H2O in the cytosol. 4-hydroxy-tetrahydrodipicolinate reductase, encoded by BMW93_RS33140.
- H2O + (S)-2,3,4,5-tetrahydrodipicolinate + succinyl-CoA → N-succinyl-2-amino-6-ketopimelate + coenzyme A in the cytosol. 2,3,4,5-tetrahydropyridine-2,6-dicarboxylate N-succinyltransferase, encoded by BMW93_RS27740.

Subsystem: L-lysine biosynthesis I